AGORA2 Helicobacter pylori Hp H 11: Lipopolysaccharide biosynthesis
Organism: Helicobacter pylori Hp H 11
31 reactions and 21 genes.
Reactions are grouped by the subsystem they have in other AGORA2 strains.

1. 3-deoxy-D-manno-octulosonic-acid 8-phosphate synthease, reversible (KDOPSr), EC 2.5.1.55
   D-Arabinose 5-phosphate + H2O + Phosphoenolpyruvate <-> 3-Deoxy-D-manno-octulosonate 8-phosphate + phosphate  (cytoplasm)
   Genes: AYS41_RS01015

2. 3-deoxy-manno-octulosonate-8-phosphatase (KDOPP), EC 3.1.3.45
   H2O + 3-Deoxy-D-manno-octulosonate 8-phosphate -> 3-Deoxy-D-manno-2-octulosonate + phosphate  (cytoplasm)
   Genes: WP_000593691.1 or AYS41_RS00915

3. 3-deoxy-manno-octulosonate cytidylyltransferase (KDOCT2), EC 2.7.7.38
   CTP + 3-Deoxy-D-manno-2-octulosonate -> CMP-3-deoxy-D-manno-octulosonate + Diphosphate  (cytoplasm)
   Genes: AYS41_RS02250 or AYS41_RS02165 or WP_000657933.1 or AYS41_RS08040

4. 3-deoxy-D-manno-octulosonic acid transferase (CDOSKT), EC 2.4.99.13
   CMP-3-deoxy-D-manno-octulosonate + KDO-lipid IV(A) <-> CMP + H+ + KDO(2)-lipid IV(A)  (cytoplasm)

5. Endotoxin Synthesis (lauroyl transferase) (EDTXS1), EC 2.3.1.-
   Dodecanoyl-ACP (n-C12:0ACP) + KDO(2)-lipid IV(A) -> acyl carrier protein + KDO(2)-lipid IV(A) with laurate  (cytoplasm)
   Genes: AYS41_RS02500

6. Endotoxin Synthesis (myristoyl transferase) (EDTXS2), EC 2.3.1.-
   KDO(2)-lipid IV(A) with laurate + Myristoyl-ACP (n-C14:0ACP) -> acyl carrier protein + KDO(2)-lipid (A)  (cytoplasm)

7. heptosyltransferase I (LPS core synthesis) (HEPT1), EC 2.4.1.-
   ADP-L-glycero-D-manno-heptose + KDO(2)-lipid (A) -> ADP + H+ + heptosyl-kdo2-lipidA  (cytoplasm)
   Genes: AYS41_RS02495 or WP_000684590.1

8. heptosyltransferase II (LPS core synthesis) (HEPT2), EC 2.4.1.-
   ADP-L-glycero-D-manno-heptose + heptosyl-kdo2-lipidA -> ADP + H+ + heptosyl-heptosyl-kdo2-lipidA  (cytoplasm)
   Genes: AYS41_RS07355 or AYS41_RS06840

9. LPS heptose kinase I (LPS core synthesis) (HEPK1), EC 2.7.1.166
   ATP + heptosyl-heptosyl-kdo2-lipidA -> ADP + H+ + phospho-heptosyl-heptosyl-kdo2-lipidA  (cytoplasm)

10. heptosyltransferase III (LPS core synthesis) (HEPT3), EC 2.4.1.-
   ADP-L-glycero-D-manno-heptose + phospho-heptosyl-heptosyl-kdo2-lipidA -> ADP + H+ + heptosyl-phospho-heptosyl-heptosyl-kdo2-lipidA  (cytoplasm)

11. LPS heptose kinase II (LPS core synthesis) (HEPK2), EC 2.7.1.167
   ATP + heptosyl-phospho-heptosyl-heptosyl-kdo2-lipidA -> ADP + H+ + phospho-heptosyl-phospho-heptosyl-heptosyl-kdo2-lipidA  (cytoplasm)

12. 3-deoxy-D-manno-octulosonic acid transferase III (LPS core biosynthesis) (MOAT3C), EC 2.4.99.12
   CMP-3-deoxy-D-manno-octulosonate + phospho-heptosyl-phospho-heptosyl-heptosyl-kdo2-lipidA -> CMP + H+ + kdo-phospho-heptosyl-phospho-heptosyl-heptosyl-kdo2-lipidA  (cytoplasm)

13. rhamnosyltransferase I (LPS core biosynthesis) (RHAT1), EC 2.4.1.-
   dTDP-L-rhamnose + kdo-phospho-heptosyl-phospho-heptosyl-heptosyl-kdo2-lipidA -> dTDP + H+ + inner core oligosaccharide lipid A (E coli)  (cytoplasm)

14. glucosyltransferase I (LPS core synthesis) (GLCTR1), EC 2.4.1.-
   inner core oligosaccharide lipid A (E coli) + UDPglucose -> glucosyl-inner core oligosaccharide lipid A + H+ + UDP  (cytoplasm)

15. galactosyltransferase I (LPS core synthesis) (GALT1), EC 2.4.1.-
   glucosyl-inner core oligosaccharide lipid A + UDPglucose -> galactosyl-glucosyl-inner core oligosaccharide lipid A + H+ + UDP  (cytoplasm)

16. glucosyltransferase II (LPS core synthesis) (GLCTR2), EC 2.4.1.-
   galactosyl-glucosyl-inner core oligosaccharide lipid A + UDPglucose -> glucosyl-galactosyl-glucosyl-inner core oligosaccharide lipid A + H+ + UDP  (cytoplasm)

17. glucosyltransferase III (LPS core synthesis) (GLCTR3), EC 2.4.1.-
   glucosyl-galactosyl-glucosyl-inner core oligosaccharide lipid A + UDPglucose -> glucosyl-glucosyl-galactosyl-glucosyl-inner core oligosaccharide lipid A + H+ + UDP  (cytoplasm)

18. heptosyltransferase IV (LPS core synthesis) (HEPT4), EC 2.4.1.56
   ADP-L-glycero-D-manno-heptose + glucosyl-glucosyl-galactosyl-glucosyl-inner core oligosaccharide lipid A -> ADP + core oligosaccharide lipid A + H+  (cytoplasm)

19. 3-deoxy-D-manno-octulosonic acid transferase (MOAT), EC 2.4.99.12
   CMP-3-deoxy-D-manno-octulosonate + 2,3,23-Tetrakis(beta-hydroxymyristoyl)-D-glucosaminyl-1,6-beta-D-glucosamine 1,4-bisphosphate -> CMP + H+ + KDO-lipid IV(A)  (cytoplasm)

20. 3-Deoxy-D-manno-octulosonate synthase (KDOS), EC 4.1.2.23
   D-Arabinose + Pyruvate -> 3-Deoxy-D-manno-2-octulosonate  (cytoplasm)

21. sedoheptulose 7-phosphate isomerase (reversible) (S7PIr), EC 5.3.1.-
   Sedoheptulose 7-phosphate <-> D-Glycero-D-manno-heptose 7-phosphate  (cytoplasm)

22. D-glycero-D-manno-heptose 7-phosphate kinase (GMHEPK), EC 2.7.1.167, 2.7.7.70
   ATP + D-Glycero-D-manno-heptose 7-phosphate -> ADP + D-Glycero-D-manno-heptose 1,7-bisphosphate + H+  (cytoplasm)

23. D-glycero-D-manno-heptose 1,7-bisphosphate phosphatase (GMHEPPA), EC 3.1.3.82, 3.1.3.83
   D-Glycero-D-manno-heptose 1,7-bisphosphate + H2O -> D-Glycero-D-manno-heptose 1-phosphate + phosphate  (cytoplasm)
   Genes: AYS41_RS05100

24. D-glycero-D-manno-hepose 1-phosphate adenyltransferase (GMHEPAT), EC 2.7.1.167, 2.7.7.70
   ATP + D-Glycero-D-manno-heptose 1-phosphate + H+ -> ADP-D-glycero-D-manno-heptose + Diphosphate  (cytoplasm)

25. ADP-D-glycero-D-manno-heptose epimerase (AGMHE), EC 5.1.3.20
   ADP-D-glycero-D-manno-heptose -> ADP-L-glycero-D-manno-heptose  (cytoplasm)
   Genes: AYS41_RS05095

26. dTDP-4-dehydrorhamnose reductase, reversible (TDPDRRr), EC 1.1.1.133
   dTDP-4-dehydro-6-deoxy-L-mannose(2-) + H+ + NADPH <-> dTDP-L-rhamnose + NADP+  (cytoplasm)

27. UDP-3-O-acetylglucosamine deacetylase (UHGADA), EC 3.5.1.108
   H2O + UDP-3-O-(3-hydroxytetradecanoyl)-N-acetylglucosamine -> Acetate + UDP-3-O-(3-hydroxytetradecanoyl)-D-glucosamine  (cytoplasm)
   Genes: AYS41_RS06030 or WP_000815277.1

28. UDP-3-O-(3-hydroxymyristoyl)glucosamine acyltransferase (U23GAAT), EC 2.3.1.191
   (R)-3-Hydroxytetradecanoyl-[acyl-carrier protein] + UDP-3-O-(3-hydroxytetradecanoyl)-D-glucosamine -> acyl carrier protein + H+ + UDP-2,3-bis(3-hydroxytetradecanoyl)glucosamine  (cytoplasm)
   Genes: AYS41_RS02070

29. Lipid A disaccaride synthase (LPADSS), EC 2.4.1.182
   2,3-Bis(3-hydroxytetradecanoyl)-beta-D-glucosaminyl 1-phosphate + UDP-2,3-bis(3-hydroxytetradecanoyl)glucosamine -> H+ + Lipid A Disaccharide + UDP  (cytoplasm)
   Genes: WP_001142208.1 or AYS41_RS05135

30. Tetraacyldisaccharide 4kinase (TDSK), EC 2.7.1.130
   ATP + Lipid A Disaccharide -> ADP + H+ + 2,3,23-Tetrakis(beta-hydroxymyristoyl)-D-glucosaminyl-1,6-beta-D-glucosamine 1,4-bisphosphate  (cytoplasm)
   Genes: AYS41_RS06375 or WP_000833859.1

31. UDP-sugar hydrolase (USHD), EC 3.6.1.45
   H2O + UDP-2,3-bis(3-hydroxytetradecanoyl)glucosamine -> 2 H+ + 2,3-Bis(3-hydroxytetradecanoyl)-beta-D-glucosaminyl 1-phosphate + UMP  (cytoplasm)

Genes: AYS41_RS05095, AYS41_RS02500, AYS41_RS05100, AYS41_RS02495, WP_000684590.1, AYS41_RS07355, AYS41_RS06840, AYS41_RS02250, AYS41_RS02165, WP_000657933.1, AYS41_RS08040, WP_000593691.1, AYS41_RS00915, AYS41_RS01015, WP_001142208.1, AYS41_RS05135, AYS41_RS06375, WP_000833859.1, AYS41_RS02070, AYS41_RS06030, WP_000815277.1